Generated by homology with MetaCyc database (JunGeng/Microbiota-D3): sucrose biosynthesis II
Organism: [Ruminococcus] lactaris ATCC 29176
3 reactions and 3 genes.

1. glucokinase;alpha-D-glucopyranose 6-kinase;ATP:D-glucose 6-phosphotransferase;hexokinase, EC 2.7.1.1, 2.7.1.2
   ATP + D-Glucose -> ADP + D-glucose-6-phosphate + H+  (system)
   Genes: NQ541_RS08205
   Rhea 17825; KEGG R01786, R00299

2. phosphoglucomutase;alpha-phosphoglucomutase, EC 5.4.2.2
   alpha-D-glucopyranose 1-phosphate <-> D-glucose-6-phosphate  (system)
   Genes: NQ541_RS11040
   Rhea 23539; KEGG R00959

3. phosphohexose isomerase;phosphoglucose isomerase;glucose-6-phosphate isomerase;Glucose-6-phosphate isomerase;glucose 6-phosphate isomerase, EC 5.3.1.9
   D-glucose-6-phosphate <-> beta-D-fructofuranose 6-phosphate  (system)
   Genes: NQ541_RS00355
   Rhea 11819; KEGG R00771